Transport reactions in Homo sapiens (part 14 of 21)
Subsystem of blankName (saracardoso/Metabolic_Models), a genome-scale metabolic model of Homo sapiens. It holds 4034 reactions and 586 genes.

2610. V-Type ATPase, H+ Transporting, Lysosomal, EC 3.6.3.14
   ATP [cytosol] + H2O [cytosol] => ADP [cytosol] + H+ [lysosome] + Pi [cytosol]
   Genes: ((ATP6V0A4 and ATP6V0E1 and ATP6V0B and ATP6V0D2 and ATP6V0C) or (ATP6V0E1 and ATP6V0B and ATP6V0D2 and ATP6V0A2 and ATP6V0C) or (ATP6V0A4 and ATP6V0E1 and ATP6V0B and ATP6V0D1 and ATP6V0C) or (ATP6V0A1 and ATP6V0E1 and ATP6V0B and ATP6V0D2 and ATP6V0C) or (ATP6V0A1 and ATP6V0E1 and ATP6V0B and ATP6V0D1 and ATP6V0C) or (TCIRG1 and ATP6V0E1 and ATP6V0B and ATP6V0D1 and ATP6V0C) or (ATP6V0E1 and ATP6V0B and ATP6V0D1 and ATP6V0A2 and ATP6V0C) or (TCIRG1 and ATP6V0E1 and ATP6V0B and ATP6V0D2 and ATP6V0C)) and ((ATP6V1H and ATP6V1D and ATP6V1A and ATP6V1F and ATP6V1G1 and ATP6V1B2 and ATP6V1C1 and ATP6V1E2) or (ATP6V1H and ATP6V1D and ATP6V1A and ATP6V1B1 and ATP6V1F and ATP6V1G1 and ATP6V1C1 and ATP6V1E2) or (ATP6V1H and ATP6V1D and ATP6V1A and ATP6V1F and ATP6V1G1 and ATP6V1C2 and ATP6V1B2 and ATP6V1E2) or (ATP6V1H and ATP6V1D and ATP6V1A and ATP6V1F and ATP6V1E1 and ATP6V1G1 and ATP6V1B2 and ATP6V1C1) or (ATP6V1H and ATP6V1D and ATP6V1A and ATP6V1B1 and ATP6V1F and ATP6V1E1 and ATP6V1G1 and ATP6V1C1) or (ATP6V1H and ATP6V1D and ATP6V1A and ATP6V1F and ATP6V1B2 and ATP6V1C1 and ATP6V1G2 and ATP6V1E2) or (ATP6V1H and ATP6V1D and ATP6V1A and ATP6V1F and ATP6V1C2 and ATP6V1B2 and ATP6V1G2 and ATP6V1E2) or (ATP6V1H and ATP6V1D and ATP6V1A and ATP6V1F and ATP6V1E1 and ATP6V1B2 and ATP6V1C1 and ATP6V1G2) or (ATP6V1H and ATP6V1D and ATP6V1A and ATP6V1B1 and ATP6V1F and ATP6V1E1 and ATP6V1G3 and ATP6V1C1) or (ATP6V1H and ATP6V1D and ATP6V1A and ATP6V1F and ATP6V1C2 and ATP6V1B2 and ATP6V1G3 and ATP6V1E2) or (ATP6V1H and ATP6V1D and ATP6V1A and ATP6V1B1 and ATP6V1F and ATP6V1E1 and ATP6V1C2 and ATP6V1G2) or (ATP6V1H and ATP6V1D and ATP6V1A and ATP6V1B1 and ATP6V1F and ATP6V1C2 and ATP6V1G2 and ATP6V1E2) or (ATP6V1H and ATP6V1D and ATP6V1A and ATP6V1B1 and ATP6V1F and ATP6V1E1 and ATP6V1C1 and ATP6V1G2) or (ATP6V1H and ATP6V1D and ATP6V1A and ATP6V1F and ATP6V1B2 and ATP6V1G3 and ATP6V1C1 and ATP6V1E2) or (ATP6V1H and ATP6V1D and ATP6V1A and ATP6V1F and ATP6V1E1 and ATP6V1B2 and ATP6V1G3 and ATP6V1C1) or (ATP6V1H and ATP6V1D and ATP6V1A and ATP6V1B1 and ATP6V1F and ATP6V1C1 and ATP6V1G2 and ATP6V1E2) or (ATP6V1H and ATP6V1D and ATP6V1A and ATP6V1B1 and ATP6V1F and ATP6V1G3 and ATP6V1C1 and ATP6V1E2) or (ATP6V1H and ATP6V1D and ATP6V1A and ATP6V1F and ATP6V1E1 and ATP6V1C2 and ATP6V1B2 and ATP6V1G3) or (ATP6V1H and ATP6V1D and ATP6V1A and ATP6V1F and ATP6V1E1 and ATP6V1C2 and ATP6V1B2 and ATP6V1G2) or (ATP6V1H and ATP6V1D and ATP6V1A and ATP6V1B1 and ATP6V1F and ATP6V1E1 and ATP6V1C2 and ATP6V1G3) or (ATP6V1H and ATP6V1D and ATP6V1A and ATP6V1B1 and ATP6V1F and ATP6V1C2 and ATP6V1G3 and ATP6V1E2) or (ATP6V1H and ATP6V1D and ATP6V1A and ATP6V1B1 and ATP6V1F and ATP6V1G1 and ATP6V1C2 and ATP6V1E2) or (ATP6V1H and ATP6V1D and ATP6V1A and ATP6V1B1 and ATP6V1F and ATP6V1E1 and ATP6V1G1 and ATP6V1C2) or (ATP6V1H and ATP6V1D and ATP6V1A and ATP6V1F and ATP6V1E1 and ATP6V1G1 and ATP6V1C2 and ATP6V1B2))
   Evidence: PMID 10224039, 12628346

2611. Benzoate Transport (Diffusion), EC 3.5.1.6
   benzoate [extracellular] <=> benzoate [cytosol]

2612. Benzene Transporter, Endoplasmic Reticulum
   benzoate [cytosol] <=> benzoate [endoplasmic reticulum]

2613. Intracellular Transport of Benzoate
   benzoate [cytosol] => benzoate [mitochondria] Closed in the default model.

2614. Intracellular Transport, EC 1.1.1.197
   CDP-diacylglycerol-LD-PI pool [cytosol] => CDP-diacylglycerol-LD-PI pool [mitochondria] Closed in the default model.

2615. Fatty Acid Intracellular Transport
   (7Z,10Z,13Z,16Z,19Z)-docosapentaenoyl-CoA [cytosol] <=> (7Z,10Z,13Z,16Z,19Z)-docosapentaenoyl-CoA [peroxisome]

2616. Crmp Hs Transport, EC 2.7.7.15
   ceramide-1P pool [cytosol] => ceramide-1P pool [extracellular]
   Evidence: PMID 15585321 Closed in the default model.

2617. Carnitine Transport Peroxisome to Mitochondria
   4,8-dimethylnonanoylcarnitine [peroxisome] => 4,8-dimethylnonanoylcarnitine [mitochondria]
   Evidence: PMID 12814641, 15464416 Closed in the default model.

2618. Bile Acid Intracellular Transport, EC 1.14.19.1
   glycochenodeoxycholate [peroxisome] <=> glycochenodeoxycholate [cytosol]

2619. MAR01859
   glycochenodeoxycholate [cytosol] + lepidimoide [cytosol] => glycochenodeoxycholate [extracellular] + lepidimoide [extracellular] Closed in the default model.

2620. Bile Acid Intracellular Transport, EC 1.14.19.1
   glycochenodeoxycholate [extracellular] <=> glycochenodeoxycholate [cytosol]

2621. Dihydrofolate Reversible Mitochondrial Transport, EC 2.8.2.2
   dihydrofolate [cytosol] => dihydrofolate [mitochondria]
   Evidence: PMID 11375437 Closed in the default model.

2622. Lipid, Flip-Flop Intracellular Transport, EC 6.3.2.17
   farnesyl-PP [peroxisome] => farnesyl-PP [cytosol]
   Evidence: PMID 12840657 Closed in the default model.

2623. Transport of Farnesyl Diphosphate into the Endoplasmic Reticulum
   farnesyl-PP [cytosol] <=> farnesyl-PP [endoplasmic reticulum]

2624. Lipid, Flip-Flop Intracellular Transport, EC 6.3.2.17
   farnesyl-PP [peroxisome] <=> farnesyl-PP [endoplasmic reticulum]
   Evidence: PMID 12121718, 12840657, 14713247

2625. Blood Group Intracellular Transport
   Ley Glycolipid [extracellular] => Ley Glycolipid [cytosol] Closed in the default model.

2626. Blood Group Intracellular Transport
   Ley Glycolipid [Golgi apparatus] => Ley Glycolipid [cytosol] Closed in the default model.

2627. Blood Group Intracellular Transport
   Leb Glycolipid [extracellular] => Leb Glycolipid [cytosol] Closed in the default model.

2628. Blood Group Intracellular Transport, EC 3.2.1.51
   Leb Glycolipid [Golgi apparatus] => Leb Glycolipid [cytosol] Closed in the default model.

2629. Transport of Galactosyl Glucosyl Ceramide, EC 3.2.1.23
   Galactosyl Glucosyl Ceramide [cytosol] <=> Galactosyl Glucosyl Ceramide [Golgi apparatus]

2630. Transport of Galactosyl Glucosyl Ceramide, EC 3.2.1.23
   Galactosyl Glucosyl Ceramide [cytosol] <=> Galactosyl Glucosyl Ceramide [lysosome]

2631. Bile Acid Intracellular Transport
   glycocholate [peroxisome] => glycocholate [cytosol] Closed in the default model.

2632. MAR01852
   glycocholate [cytosol] + lepidimoide [cytosol] => glycocholate [extracellular] + lepidimoide [extracellular]
   Genes: SLC10A1
   Evidence: PMID 15975683 Closed in the default model.

2633. MAR08879
   glycocholate [extracellular] + HCO3- [cytosol] => glycocholate [cytosol] + HCO3- [extracellular]
   Genes: SLCO1A2 or SLCO1B3 or SLCO1B1 Closed in the default model.

2634. Bile Acid Intracellular Transport, EC 2.4.1.88
   glycocholate [extracellular] => glycocholate [cytosol] Closed in the default model.

2635. Transport of Guanosine-5'-Diphosphate, EC 2.1.2.10
   GDP [cytosol] => GDP [Golgi apparatus] Closed in the default model.

2636. Secretion of L-Glycerate, EC 1.2.3.5
   (S)-Glycerate [cytosol] => (S)-Glycerate [extracellular]
   Evidence: PMID 9604805

2637. Transport of Trans-Hexadec-2-Enoyl Coenzyme A
   (2E)-hexadecenoyl-CoA [cytosol] => (2E)-hexadecenoyl-CoA [peroxisome] Closed in the default model.

2638. H+/K+ Gastric/Non-Gastric P-ATPase And ABC ATPase, EC 3.6.3.10
   ATP [cytosol] + H2O [cytosol] + K+ [extracellular] => ADP [cytosol] + H+ [extracellular] + K+ [cytosol] + Pi [cytosol]
   Genes: ATP4A and ATP4B
   Evidence: PMID 2160952, 7900835 Closed in the default model.

2639. Hydroxymethylglutaryl Coenzyme A Reversible Peroxisomal Transport
   HMG-CoA [cytosol] <=> HMG-CoA [peroxisome]
   Evidence: PMID 14713247

2640. H Transporter, Endoplasmic Reticulum
   H+ [cytosol] => H+ [endoplasmic reticulum] Closed in the default model.

2641. H Transporter, Peroxisome
   H+ [cytosol] <=> H+ [peroxisome]

2642. Lactose Transport from Golgi to Extracellular (Via Vesicle), EC 1.14.13.9
   lactose [Golgi apparatus] => lactose [extracellular] Closed in the default model.

2643. Transport of Lipoate  via Sodium Symport
   ATP [cytosol] + H2O [cytosol] + lipoic acid [extracellular] + Na+ [extracellular] => ADP [cytosol] + H+ [cytosol] + lipoic acid [cytosol] + Na+ [cytosol] + Pi [cytosol]
   Genes: SLC5A6
   Evidence: PMID 10329687, 10334869, 12646417, 15561972, 9516450 Closed in the default model.

2644. Lysophosphatidylcholine Transport
   2-lysolecithin pool [extracellular] => 2-lysolecithin pool [cytosol]
   Evidence: PMID 9430701 Closed in the default model.

2645. Monoacylglycerol 2 Transport, EC 1.2.1.5
   1-acylglycerol-3P pool [extracellular] <=> 1-acylglycerol-3P pool [cytosol]
   Evidence: PMID 10344773

2646. Sodium Transport (Uniport)
   Na+ [extracellular] => Na+ [cytosol]
   Genes: SLC5A1 or SLC5A5 or SLC5A3
   Evidence: PMID 10893432, 11024018, 11034615, 12679487, 12748858, 1372904, 15546855, 2490366, 7537337, 7789985, 8063771, 8559252, 8806637, 9341168 Closed in the default model.

2647. Sodium/Ammonium Proton Antiporter
   Na+ [cytosol] + NH4+ [extracellular] => Na+ [extracellular] + NH4+ [cytosol]
   Genes: SLC9A3 or SLC9A1 or SLC9A2
   Evidence: PMID 10444453, 12845533, 2536298, 2581505, 7631746, 8199403, 8595899 Closed in the default model.

2648. Transport of Ammonium ion via Proton Antiport, EC 2.7.4.6
   H+ [extracellular] + NH4+ [cytosol] => H+ [cytosol] + NH4+ [extracellular]
   Genes: RHAG or RHBG
   Evidence: PMID 10444453, 11024028, 12920597, 1417776, 14966114, 15284342, 8595899 Closed in the default model.

2649. Fatty Acid Intracellular Transport
   octanoyl-CoA [cytosol] => octanoyl-CoA [peroxisome] Closed in the default model.

2650. Oxalate Transport Out of Peroxisome, EC 4.1.1.23
   oxalate [peroxisome] => oxalate [cytosol]
   Evidence: PMID 15240345 Closed in the default model.

2651. Phosphatidate Transport, Nuclear
   phosphatidate-LD-TAG pool [cytosol] => phosphatidate-LD-TAG pool [nucleus] Closed in the default model.

2652. Phosphatidylcholine Flippase, EC 3.6.3.1
   ATP [cytosol] + H2O [cytosol] + PC-LD pool [mitochondria] => ADP [cytosol] + H+ [cytosol] + PC-LD pool [cytosol] + Pi [cytosol]
   Genes: ATP10A
   Evidence: PMID 10856717, 11353404

2653. MAR00476
   ATP [cytosol] + H2O [cytosol] + PC-LD pool [cytosol] => ADP [cytosol] + H+ [cytosol] + PC-LD pool [extracellular] + Pi [cytosol]
   Genes: ABCB4 or ABCA1
   Evidence: PMID 16858612 Closed in the default model.

2654. MAR00734
   PC-LD pool [cytosol] => PC-LD pool [Golgi apparatus] Closed in the default model.

2655. Transport of Phosphatidylcholine
   PC-LD pool [cytosol] => PC-LD pool [extracellular]

2656. Phosphatidylcholine Scramblase
   PC-LD pool [cytosol] <=> PC-LD pool [nucleus]

2657. Fatty Acid Transport via Diffusion, EC 1.14.99.1
   Phytanate [extracellular] <=> Phytanate [cytosol]

2658. Phosphate Transport, Endoplasmic Reticulum
   Pi [endoplasmic reticulum] <=> Pi [cytosol]
   Genes: SLC37A4
   Evidence: PMID 11879177

2659. Phosphate Transporter, Peroxisome, EC 2.4.1.198
   Pi [cytosol] <=> Pi [peroxisome]

2660. Transport of Pristanal, Peroxisomal
   2(S)-pristanal [peroxisome] <=> 2(S)-pristanal [cytosol]

2661. Transport of Pristanic Acid, Peroxisomal, EC 1.13.11.27
   pristanic acid [peroxisome] => pristanic acid [cytosol] Closed in the default model.

2662. Transport (ATP-Dependent) into Extracellular Space
   ATP [cytosol] + H2O [cytosol] + pristanic acid [cytosol] => ADP [cytosol] + H+ [cytosol] + Pi [cytosol] + pristanic acid [extracellular]
   Evidence: PMID 9831619, 5555776, 23104810

2663. Fatty Acid Retinol Efflux
   retinyl-ester [cytosol] => retinyl-ester [extracellular]
   Evidence: PMID 1503811

2664. Fatty Acid Retinol Efflux (9-Cis)
   Fatty Acid 9-Cis-Retinol [cytosol] => Fatty Acid 9-Cis-Retinol [extracellular]
   Evidence: PMID 1503811 Closed in the default model.

2665. Ser/Thr Transport (from Golgi to Lysosome)
   Protein-Linked Serine Or Threonine Residue (O-Glycosylation Site) [Golgi apparatus] <=> Protein-Linked Serine Or Threonine Residue (O-Glycosylation Site) [lysosome]
   Evidence: PMID 10811962, 11161786

2666. Bile Acid Intracellular Transport
   taurochenodeoxycholate [peroxisome] => taurochenodeoxycholate [cytosol] Closed in the default model.

2667. Thiamine Monophosphate Transport in via Anion Antiport
   H2O [cytosol] + thiamin-P [extracellular] => H2O [extracellular] + thiamin-P [cytosol]
   Genes: SLC19A1
   Evidence: PMID 10542220, 14770311 Closed in the default model.

2668. Thiamine Diphosphate Transport in via Anion Antiport, Mitochondria
   2 H2O [mitochondria] + thiamin-PP [cytosol] => 2 H2O [cytosol] + thiamin-PP [mitochondria]
   Evidence: PMID 12014993

2669. Thiamine Triphosphate Transport in via Anion Antiport
   3 H2O [extracellular] + thiamin-PPP [cytosol] => 3 H2O [cytosol] + thiamin-PPP [extracellular]
   Genes: SLC19A1
   Evidence: PMID 10542220, 14770311 Closed in the default model.

2670. Fatty Acid Intracellular Transport
   (5Z,8Z,11Z,14Z,17Z)-eicosapentaenoyl-CoA [cytosol] <=> (5Z,8Z,11Z,14Z,17Z)-eicosapentaenoyl-CoA [peroxisome]

2671. 27 Hydroxy Cholesterol Transport
   26-hydroxycholesterol [endoplasmic reticulum] <=> 26-hydroxycholesterol [mitochondria]

2672. Transport of 26-Hydroxycholesterol, Intracellular
   26-hydroxycholesterol [mitochondria] => 26-hydroxycholesterol [cytosol] Closed in the default model.

2673. Transport of 26-Hydroxycholesterol, Extracellular Space, within Lipoproteins
   26-hydroxycholesterol [cytosol] => 26-hydroxycholesterol [extracellular]
   Evidence: PMID 10998465

2674. 24 Trihydroxy Cholesterol Transport, EC 6.2.1.7
   cholest-5-ene-3beta,7alpha,24(S)-triol [endoplasmic reticulum] => cholest-5-ene-3beta,7alpha,24(S)-triol [cytosol] Closed in the default model.

2675. 24 Trihydroxy Cholesterol Transport, EC 6.2.1.7
   cholest-5-ene-3beta,7alpha,24(S)-triol [cytosol] => cholest-5-ene-3beta,7alpha,24(S)-triol [extracellular] Closed in the default model.

2676. 25 Trihydroxy Cholesterol Transport, EC 6.2.1.7
   cholest-5-ene-3beta,7alpha,25-triol [endoplasmic reticulum] => cholest-5-ene-3beta,7alpha,25-triol [cytosol] Closed in the default model.

2677. 25 Trihydroxy Cholesterol Transport, EC 6.2.1.7
   cholest-5-ene-3beta,7alpha,25-triol [cytosol] => cholest-5-ene-3beta,7alpha,25-triol [extracellular] Closed in the default model.

2678. 27 Trihydroxy Cholesterol Transport
   cholest-5-ene-3beta,7alpha,27-triol [endoplasmic reticulum] => cholest-5-ene-3beta,7alpha,27-triol [cytosol] Closed in the default model.

2679. 27 Trihydroxy Cholesterol Transport
   cholest-5-ene-3beta,7alpha,27-triol [cytosol] => cholest-5-ene-3beta,7alpha,27-triol [extracellular] Closed in the default model.

2680. Transport Reaction
   arachidonate [lysosome] => arachidonate [endoplasmic reticulum]
   Evidence: PMID 11023036, 12739169, 12856180, 12883891, 1554704, 18021224, 4553030, 793184, 8725559, 8781017

2681. Transport Reaction
   palmitate [lysosome] => palmitate [endoplasmic reticulum]
   Evidence: PMID 11023036, 12739169, 12856180, 12883891, 1554704, 18021224, 4553030, 793184, 8725559, 8781017 Closed in the default model.

2682. Solute Carrier Family 27 (Fatty Acid Transporter), Member 5 Tcdb:4.C.1.1.5 Tcdb:4.C.1.1.8
   stearidonic acid [lysosome] => stearidonic acid [endoplasmic reticulum]
   Genes: SLC27A5
   Evidence: PMID 11023036, 12739169, 12856180, 12883891, 1554704, 18021224, 4553030, 793184, 8725559, 8781017

2683. Vesicular Transport
   linoleate [lysosome] => linoleate [endoplasmic reticulum]
   Evidence: PMID 11023036, 12739169, 12856180, 12883891, 1554704, 18021224, 4553030, 793184, 8725559, 8781017

2684. Postulated Transport Reaction
   choloyl-CoA [endoplasmic reticulum] <=> choloyl-CoA [cytosol]
   Evidence: PMID 10884298, 6469982

2685. MAR01656
   choloyl-CoA [cytosol] <=> choloyl-CoA [peroxisome]
   Evidence: PMID 10884298, 6469982

2686. MAR07758
   choloyl-CoA [cytosol] + H+ [inner mitochondria] => choloyl-CoA [mitochondria] + H+ [mitochondria]
   Genes: DBI

2687. Postulated Transport Reaction
   25(R)DHCA-CoA [endoplasmic reticulum] + ATP [endoplasmic reticulum] + H2O [endoplasmic reticulum] => 25(R)DHCA-CoA [peroxisome] + ADP [endoplasmic reticulum] + H+ [endoplasmic reticulum] + Pi [endoplasmic reticulum]
   Evidence: PMID 12543708, 17034878 Closed in the default model.

2688. Vesicular Transport
   ATP [peroxisome] + H2O [peroxisome] + taurocholate [peroxisome] => ADP [peroxisome] + H+ [peroxisome] + Pi [peroxisome] + taurocholate [extracellular]
   Evidence: PMID 12663868, 14716480, 15209530, 15297262, 1599411, 17416343, 9068608 Closed in the default model.

2689. Vesicular Transport
   ATP [peroxisome] + H2O [peroxisome] + taurochenodeoxycholate [peroxisome] => ADP [peroxisome] + H+ [peroxisome] + Pi [peroxisome] + taurochenodeoxycholate [extracellular]
   Evidence: PMID 15297262, 17416343 Closed in the default model.

2690. Vesicular Transport, EC 3.1.1.13
   gamma-linolenate [lysosome] => gamma-linolenate [endoplasmic reticulum]
   Evidence: PMID 11023036, 12739169, 12856180, 12883891, 1554704, 18021224, 4553030, 793184, 8725559, 8781017 Closed in the default model.

2691. Vesicular Transport, EC 3.1.1.13
   oleate [lysosome] => oleate [endoplasmic reticulum]
   Evidence: PMID 11023036, 12739169, 12856180, 12883891, 1554704, 18021224, 4553030, 793184, 8725559, 8781017 Closed in the default model.

2692. Vesicular Transport, EC 3.1.1.13
   palmitolate [lysosome] => palmitolate [endoplasmic reticulum]
   Evidence: PMID 11023036, 12739169, 12856180, 12883891, 1554704, 18021224, 4553030, 793184, 8725559, 8781017 Closed in the default model.

2693. Vesicular Transport
   linolenate [lysosome] => linolenate [endoplasmic reticulum]
   Evidence: PMID 11023036, 12739169, 12856180, 12883891, 1554704, 18021224, 4553030, 793184, 8725559, 8781017 Closed in the default model.

2694. Vesicular Transport
   dihomo-gamma-linolenate [lysosome] => dihomo-gamma-linolenate [endoplasmic reticulum]
   Evidence: PMID 11023036, 12739169, 12856180, 12883891, 1554704, 18021224, 4553030, 793184, 8725559, 8781017

2695. Free Diffusion, EC 4.2.1.1
   formaldehyde [extracellular] <=> formaldehyde [cytosol]
   Evidence: PMID 10938543, 11493685, 12713833, 12747791, 14640555, 17259996, 17504134, 17826101, 7011879, 7672338

2696. MAR08532
   formaldehyde [cytosol] <=> formaldehyde [mitochondria]

2697. MAR03867
   formaldehyde [cytosol] => formaldehyde [peroxisome] Closed in the default model.

2698. MAR08531
   formaldehyde [cytosol] => formaldehyde [lysosome] Closed in the default model.

2699. Facilitated Diffusion, EC 4.2.1.1
   Pi [cytosol] => Pi [extracellular]
   Evidence: PMID 10938543, 11493685, 12713833, 12747791, 14640555, 17259996, 17504134, 17826101, 7011879, 7672338 Closed in the default model.

2700. Postulated Transport Reaction, EC 2.3.1.86
   palmitoleoyl-CoA [cytosol] <=> palmitoleoyl-CoA [mitochondria]

2701. Utilized Transport
   gamma-linolenoyl-CoA [cytosol] <=> gamma-linolenoyl-CoA [endoplasmic reticulum]
   Evidence: PMID 10049700, 10574970, 11389679, 11557028, 11564694, 12824232, 12930836, 14574404, 16288981, 911815

2702. Utilized Transport
   dihomo-gamma-linolenoyl-CoA [cytosol] => dihomo-gamma-linolenoyl-CoA [endoplasmic reticulum]
   Evidence: PMID 10049700, 10574970, 11389679, 11557028, 11564694, 12824232, 12930836, 14574404, 16288981, 911815 Closed in the default model.

2703. Phosphate Transport In/Out via Na+ Symporter
   1.5 Na+ [extracellular] + Pi [extracellular] <=> 1.5 Na+ [cytosol] + Pi [cytosol]
   Genes: SLC20A1 or SLC20A2
   Evidence: PMID 12759754

2704. Transport of Acetylcarnitine from Peroxisomes to Cytosol
   O-acetylcarnitine [peroxisome] <=> O-acetylcarnitine [cytosol]
   Genes: SLC25A20
   Evidence: PMID 11257506

2705. O-Acetylcarnintine Transport into Mitochondria via Diffusion, EC 3.1.3.2
   O-acetylcarnitine [cytosol] <=> O-acetylcarnitine [mitochondria]
   Genes: SLC25A20
   Evidence: PMID 14598172, 977593

2706. Transport of O-Acetylcarnitine
   Na+ [cytosol] + O-acetylcarnitine [cytosol] <=> Na+ [extracellular] + O-acetylcarnitine [extracellular]
   Genes: SLC22A5

2707. Transport of Acetyl Carnitine
   O-acetylcarnitine [extracellular] => O-acetylcarnitine [cytosol] Closed in the default model.

2708. Transport of Dimethylnonanoylcarnitine from Peroxisomes to Cytosol
   4,8-dimethylnonanoylcarnitine [peroxisome] <=> 4,8-dimethylnonanoylcarnitine [cytosol]
   Genes: SLC25A20

2709. Transport of Docosapentenoylcoa into Peroxisomes.
   (4Z,7Z,10Z,13Z,16Z)-docosapentaenoyl-CoA [cytosol] + ATP [cytosol] + H2O [cytosol] => (4Z,7Z,10Z,13Z,16Z)-docosapentaenoyl-CoA [peroxisome] + ADP [cytosol] + H+ [cytosol] + Pi [cytosol]
   Genes: ABCD1 and ABCD2
   Evidence: PMID 18854420

2710. Transport of 13-Docosenoylcoa into Peroxisomes
   ATP [cytosol] + H2O [cytosol] + 13-Docosenoyl Coenzyme A [cytosol] => ADP [cytosol] + H+ [cytosol] + Pi [cytosol] + 13-Docosenoyl Coenzyme A [peroxisome]
   Genes: ABCD1 and ABCD2
   Evidence: PMID 18854420

2711. Transport of Behenoylcoa into Peroxisomes
   ATP [cytosol] + docosanoyl-CoA [cytosol] + H2O [cytosol] => ADP [cytosol] + docosanoyl-CoA [peroxisome] + H+ [cytosol] + Pi [cytosol]
   Genes: ABCD1 and ABCD2
   Evidence: PMID 18854420

2712. Transport of Nervonylcoa into Peroxisomes
   (15Z)-tetracosenoyl-CoA [cytosol] + ATP [cytosol] + H2O [cytosol] => (15Z)-tetracosenoyl-CoA [peroxisome] + ADP [cytosol] + H+ [cytosol] + Pi [cytosol]
   Genes: ABCD1 and ABCD2
   Evidence: PMID 18854420

2713. Transport of Phytanoylcoa from Cytosol to Peroxisomes.
   ATP [cytosol] + H2O [cytosol] + phytanoyl-CoA [cytosol] => ADP [cytosol] + H+ [cytosol] + phytanoyl-CoA [peroxisome] + Pi [cytosol]
   Genes: ABCD3
   Evidence: PMID 11356164 Closed in the default model.

2714. Transport of Stearidonylcoa into Peroxisomes.
   (6Z,9Z,12Z,15Z)-octadecatetraenoyl-CoA [cytosol] + ATP [cytosol] + H2O [cytosol] => ADP [cytosol] + H+ [cytosol] + Pi [cytosol] + (6Z,9Z,12Z,15Z)-octadecatetraenoyl-CoA [peroxisome]
   Genes: ABCD1

2715. Transport of Alanylalanine by the Apical Pept1 Amino Acid Transporters
   H+ [extracellular] + D-alanyl-D-alanine [extracellular] => H+ [cytosol] + D-alanyl-D-alanine [cytosol]
   Genes: SLC15A1
   Evidence: PMID 7858848, 14965252, 14977407, 10330047 Closed in the default model.

2716. Transport of L-Carnosine by the Apical Pept1 Amino Acid Transporters
   H+ [extracellular] + carnosine [extracellular] => carnosine [cytosol] + H+ [cytosol]
   Genes: SLC15A1
   Evidence: PMID 7858848, 14965252, 14977407, 10330047 Closed in the default model.

2717. Transport of Carnosine
   carnosine [extracellular] <=> carnosine [cytosol]

2718. Transport of Glycyl-Glycine by the Apical Pept1 Amino Acid Transporters
   Glycyl-Glycine [extracellular] => Glycyl-Glycine [cytosol]
   Genes: SLC15A1
   Evidence: PMID 7858848, 14965252, 14977407, 10330047 Closed in the default model.

2719. Hydrolysis of Glycylycine for Uptake
   H2O + Glycyl-Glycine => 2 glycine  (cytosol)
   Genes: CNDP2 or CNDP1
   Evidence: PMID 6993048, 4652039, 4919261, 20178671, 12473676 Closed in the default model.

2720. Transport of Glycylphenylalanine by the Apical Pept1 Amino Acid Transporters
   H+ [extracellular] + Glycyl-Phenylalanine [extracellular] => H+ [cytosol] + Glycyl-Phenylalanine [cytosol]
   Genes: SLC15A1
   Evidence: PMID 7858848, 14965252, 14977407, 10330047 Closed in the default model.

2721. Transport of Glycylsarcosine by the Apical Pept1 Amino Acid Transporters
   H+ [extracellular] + Glycylsarcosine [extracellular] => H+ [cytosol] + Glycylsarcosine [cytosol]
   Genes: SLC15A1
   Evidence: PMID 7858848, 14965252, 14977407, 10330047

2722. Transport of L-Histidine by Hpt3 Or Hpt4 Peptide Transporters
   H+ [lysosome] + histidine [lysosome] => H+ [cytosol] + histidine [cytosol]
   Genes: SLC15A3 or SLC15A4
   Evidence: PMID 16289537, 12905028, 17681807

2723. Transport of Leucylglycine by the Apical Pept1 Amino Acid Transporters
   H+ [extracellular] + Leucyl-Glycine [extracellular] => H+ [cytosol] + Leucyl-Glycine [cytosol]
   Genes: SLC15A1
   Evidence: PMID 7858848, 14965252, 14977407, 10330047 Closed in the default model.

2724. Hydrolysis of Leucylglycine
   H2O + Leucyl-Glycine => glycine + leucine  (cytosol) Closed in the default model.

2725. Efflux of Alpha-Tocopherol into the Lyphatics in Chylomicrons
   alpha-tocopherol [cytosol] + ATP [cytosol] + H2O [cytosol] => ADP [cytosol] + alpha-tocopherol [extracellular] + H+ [cytosol] + Pi [cytosol]
   Genes: ABCA1
   Evidence: PMID 15213020, 17320165 Closed in the default model.

2726. Transport of 3Aib_D into Mitochondria
   D-3-amino-isobutanoate [cytosol] <=> D-3-amino-isobutanoate [mitochondria]

2727. Diffusion of S-Adenosyl-L-Homocysteine
   SAH [mitochondria] <=> SAH [cytosol]
   Evidence: PMID 8283303

2728. Transport of Q10
   ubiquinone [extracellular] <=> ubiquinone [cytosol]

2729. Transport of dATP into Mitochondria
   dATP [cytosol] => dATP [mitochondria]
   Evidence: PMID 16816105, 17403938 Closed in the default model.

2730. Transport of dCTP into Mitochondria
   dCTP [cytosol] => dCTP [mitochondria]
   Evidence: PMID 16816105, 17403938 Closed in the default model.

2731. Transport of dGTP into Mitochondria
   dGTP [cytosol] => dGTP [mitochondria]
   Evidence: PMID 16816105, 17403938 Closed in the default model.

2732. Transport of Dihydroxyacetone Phosphate into Cytosol
   DHAP [mitochondria] => DHAP [cytosol]

2733. MAR04393
   DHAP [cytosol] <=> DHAP [peroxisome]
   Evidence: PMID 17045662

2734. Transport of dTTP into Mitochondria
   dTTP [cytosol] => dTTP [mitochondria]
   Evidence: PMID 16816105, 17403938 Closed in the default model.

2735. Acid Phosphatase (FMN), Extracellular
   H2O + FMN => Pi + riboflavin  (extracellular)
   Genes: ACP1 or ALPI Closed in the default model.

2736. MAR06505
   riboflavin [cytosol] <=> riboflavin [extracellular]

2737. MAR08730
   ATP [cytosol] + H2O [cytosol] + riboflavin [extracellular] => ADP [cytosol] + H+ [cytosol] + Pi [cytosol] + riboflavin [cytosol]
   Genes: SLC52A3 Closed in the default model.

2738. Secretion of Riboflavin
   ATP [cytosol] + H2O [cytosol] + riboflavin [cytosol] => ADP [cytosol] + H+ [cytosol] + Pi [cytosol] + riboflavin [extracellular]
   Genes: SLC52A1 or SLC52A2
   Evidence: PMID 21854757, 20463145

2739. K Transport
   H+ [cytosol] + K+ [extracellular] => H+ [extracellular] + K+ [cytosol] Closed in the default model.

2740. Transport Reaction for Malate
   malate [peroxisome] => malate [cytosol]
   Evidence: PMID 17173541 Closed in the default model.

2741. Transport of NAD into Mitochondria
   NAD+ [cytosol] => NAD+ [mitochondria] Closed in the default model.

2742. (R)-Pantetheine Amidohydrolase
   H2O + pantetheine => pantothenate + cysteamine  (extracellular) Closed in the default model.

2743. Cysteamine:Oxygen Oxidoreductase, Extracellular
   O2 + cysteamine => H+ + hypotaurine  (extracellular) Closed in the default model.

2744. MAR04721
   Na+ [extracellular] + pantothenate [extracellular] => Na+ [cytosol] + pantothenate [cytosol]
   Genes: SLC5A6
   Evidence: PMID 10334869, 12603856, 17024033, 9516450 Closed in the default model.

2745. Release of Pantothenate
   pantothenate [cytosol] => pantothenate [extracellular]
   Evidence: PMID 21749321 Closed in the default model.

2746. MAR08930
   ATP [cytosol] + H2O [cytosol] + 2 Na+ [extracellular] + pantothenate [extracellular] => ADP [cytosol] + H+ [cytosol] + 2 Na+ [cytosol] + pantothenate [cytosol] + Pi [cytosol]
   Genes: SLC5A6 Closed in the default model.

2747. Transport of (R)-Pantothenate
   pantothenate [extracellular] <=> pantothenate [cytosol]

2748. MAR09607
   2 Na+ [extracellular] + pantothenate [extracellular] => 2 Na+ [cytosol] + pantothenate [cytosol]
   Genes: SLC5A6 Closed in the default model.

2749. Pantothenate Sodium Symporter Ii
   ATP [cytosol] + H2O [cytosol] + Na+ [extracellular] + pantothenate [extracellular] => ADP [cytosol] + H+ [cytosol] + Na+ [cytosol] + pantothenate [cytosol] + Pi [cytosol]
   Genes: SLC5A6
   Evidence: PMID 10329687, 10334869, 12646417, 15561972, 9516450 Closed in the default model.

2750. Diphopshate Transporter, Mitochondrial
   PPi [cytosol] => PPi [mitochondria] Closed in the default model.

2751. Phosphopantetheine Adenylyltransferase, Extracellular
   ATP + H+ + phosphopantetheine => PPi + dephospho-CoA  (extracellular) Closed in the default model.

2752. Transport of Ubiquinol into Lymph
   ubiquinol [cytosol] <=> ubiquinol [extracellular]
   Evidence: PMID 17482886

2753. Secretion of Sulfocysteine into Extracellular Space
   S-Sulfo-L-Cysteine [cytosol] => S-Sulfo-L-Cysteine [extracellular]
   Evidence: PMID 2621485 Closed in the default model.

2754. Transport of Ubiquinol into Cytosol
   ubiquinol [mitochondria] => ubiquinol [cytosol] Closed in the default model.

2755. Transport of Ubiquinone into Mitochondria
   ubiquinone [cytosol] <=> ubiquinone [mitochondria]

2756. Transport of 3- (4-Hydroxyphenyl)Pyruvate
   4-hydroxyphenylpyruvate [extracellular] <=> 4-hydroxyphenylpyruvate [cytosol]

2757. MAR06781
   4-hydroxyphenylpyruvate [cytosol] + H+ [cytosol] => 4-hydroxyphenylpyruvate [mitochondria] + H+ [mitochondria] Closed in the default model.

2758. Transport of 3-Methyl-2-Oxobutanoate
   3-methyl-2-oxobutyrate [extracellular] <=> 3-methyl-2-oxobutyrate [cytosol]

2759. MAR03746
   3-methyl-2-oxobutyrate [cytosol] <=> 3-methyl-2-oxobutyrate [mitochondria]

2760. 3-Methyl-2-Oxobutanoate Mitochondrial Transport via Proton Symport
   3-methyl-2-oxobutyrate [cytosol] + H+ [cytosol] => 3-methyl-2-oxobutyrate [mitochondria] + H+ [mitochondria]
   Evidence: PMID 8428987 Closed in the default model.

2761. Transport of 3-Methyl-2-Oxopentanoate
   2-oxo-3-methylvalerate [extracellular] <=> 2-oxo-3-methylvalerate [cytosol]

2762. MAR08093
   2-oxo-3-methylvalerate [cytosol] + H+ [cytosol] => 2-oxo-3-methylvalerate [mitochondria] + H+ [mitochondria] Closed in the default model.

2763. Transport of 4-Methyl-2-Oxopentanoate
   4-methyl-2-oxopentanoate [extracellular] <=> 4-methyl-2-oxopentanoate [cytosol]

2764. MAR08099
   4-methyl-2-oxopentanoate [cytosol] + H+ [cytosol] => 4-methyl-2-oxopentanoate [mitochondria] + H+ [mitochondria] Closed in the default model.

2765. Transport of 5-S-Methyl-5-Thioadenosine
   5-methylthioadenosine [extracellular] <=> 5-methylthioadenosine [cytosol]

2766. Transport of 5-Oxoprolinate
   2 Na+ [extracellular] + 5-oxoproline [extracellular] <=> 5-oxoproline [cytosol] + 2 Na+ [cytosol]

2767. Transport of S-Adenosyl-L-Homocysteine
   SAH [extracellular] <=> SAH [cytosol]

2768. Transport of 5-Amino-1- (5-Phospho-D-Ribosyl)Imidazole-4-Carboxamide, EC 1.1.1.44
   AICAR [extracellular] => AICAR [cytosol] Closed in the default model.

2769. Transport of Anthranilate
   anthranilate [extracellular] <=> anthranilate [cytosol]

2770. Transport of N-Carbamoyl-L-Aspartate
   N-carbamoyl-L-aspartate [extracellular] => N-carbamoyl-L-aspartate [cytosol] Closed in the default model.

2771. Transport of Glyceraldehyde
   Na+ [extracellular] + glyceraldehyde [extracellular] <=> glyceraldehyde [cytosol] + Na+ [cytosol]

2772. Transport of L-Kynurenine
   kynurenine [extracellular] => kynurenine [cytosol]
   Genes: SLC43A1 or SLC43A2 Closed in the default model.

2773. Transport of 3-Ureidopropionate
   H+ [extracellular] + 3-ureidopropionate [extracellular] => 3-ureidopropionate [cytosol] + H+ [cytosol] Closed in the default model.

2774. Transport of Kynurenic Acid
   4-hydroxy-2-quinolinecarboxylic acid [extracellular] => 4-hydroxy-2-quinolinecarboxylic acid [cytosol] Closed in the default model.

2775. Transport of 3-Hydroxyanthranilate
   3-hydroxyanthranilate [extracellular] <=> 3-hydroxyanthranilate [cytosol]

2776. Transport of 2-Phospho-D-Glycerate
   2-phospho-D-glycerate [extracellular] <=> 2-phospho-D-glycerate [cytosol]

2777. Transport of Choline Phosphate
   phosphocholine [extracellular] <=> phosphocholine [cytosol]

2778. MAR08244
   phosphocholine [cytosol] <=> phosphocholine [lysosome]

2779. MAR08243
   phosphocholine [cytosol] <=> phosphocholine [Golgi apparatus]

2780. Choline Phosphate Intracellular Transport
   phosphocholine [cytosol] <=> phosphocholine [nucleus]

2781. Transport of Cystine
   L-cystathionine [extracellular] <=> L-cystathionine [cytosol]

2782. Transport of dCMP
   dCMP [extracellular] => dCMP [cytosol] Closed in the default model.

2783. DCMPtm
   dCMP [mitochondria] <=> dCMP [cytosol]

2784. Transport of Dihydroxyacetone Phosphate
   DHAP [extracellular] => DHAP [cytosol] Closed in the default model.

2785. Transport of Dimethylglycine
   dimethylglycine [extracellular] <=> dimethylglycine [cytosol]

2786. MAR08438
   dimethylglycine [cytosol] <=> dimethylglycine [mitochondria]

2787. Transport of Fumarate
   fumarate [extracellular] <=> fumarate [cytosol]

2788. MAR03971
   fumarate [cytosol] + Pi [mitochondria] => fumarate [mitochondria] + Pi [cytosol]
   Genes: SLC25A10

2789. Transport of Glycerophosphocholine
   sn-glycerol-3-PC [extracellular] <=> sn-glycerol-3-PC [cytosol]

2790. Transport of D-Glucuronate
   glucuronate [extracellular] <=> glucuronate [cytosol]

2791. MAR08887
   glucuronate [cytosol] + H+ [cytosol] <=> glucuronate [lysosome] + H+ [lysosome]
   Genes: SLC17A5

2792. MAR08886
   glucuronate [cytosol] => glucuronate [endoplasmic reticulum] Closed in the default model.

2793. Transport of Xanthine
   xanthine [extracellular] <=> xanthine [cytosol]

2794. MAR04647
   xanthine [cytosol] => xanthine [peroxisome] Closed in the default model.

2795. Transport of XMP
   xanthosine-5-phosphate [extracellular] => xanthosine-5-phosphate [cytosol] Closed in the default model.

2796. Transport of Xanthosine
   xanthosine [extracellular] <=> xanthosine [cytosol]

2797. Transport of 3-Phospho-D-Glycerate
   3-phospho-D-glycerate [extracellular] <=> 3-phospho-D-glycerate [cytosol]

2798. MAR04367
   3-phospho-D-glycerate [cytosol] <=> 3-phospho-D-glycerate [mitochondria]
   Evidence: PMID 4358819

2799. Transport of UDP-Glucuronate
   UDP-glucuronate [extracellular] <=> UDP-glucuronate [cytosol]

2800. MAR07568, EC 2.4.1.212
   UDP-glucuronate [cytosol] + UDP-N-acetylglucosamine [cytosol] => 2 H+ [cytosol] + hyaluronan biosynthesis, precursor 1 [extracellular] + 2 UDP [cytosol]
   Genes: HAS3 or HAS1 or HAS2 Closed in the default model.

2801. MAR07569, EC 2.4.1.212
   hyaluronan biosynthesis, precursor 1 [extracellular] + UDP-glucuronate [cytosol] + UDP-N-acetylglucosamine [cytosol] => 2 H+ [cytosol] + hyaluronate [extracellular] + 2 UDP [cytosol]
   Genes: HAS3 or HAS1 or HAS2 Closed in the default model.

2802. MAR07570
   hyaluronate [extracellular] => hyaluronate [lysosome]

2803. MAR04123
   UDP-glucuronate [cytosol] => UDP-glucuronate [endoplasmic reticulum]
   Evidence: PMID 16611737, 18307097 Closed in the default model.

2804. Transport of IMP
   IMP [extracellular] <=> IMP [cytosol]

2805. Transport of Glycerophosphoric Acid
   sn-glycerol-3-phosphate [extracellular] <=> sn-glycerol-3-phosphate [cytosol]

2806. MAR06389
   Pi [mitochondria] + sn-glycerol-3-phosphate [cytosol] => Pi [cytosol] + sn-glycerol-3-phosphate [mitochondria]
   Genes: SLC37A1
   Evidence: PMID 12811562

2807. MAR08891
   sn-glycerol-3-phosphate [cytosol] => sn-glycerol-3-phosphate [mitochondria] Closed in the default model.

2808. MAR05414
   sn-glycerol-3-phosphate [cytosol] <=> sn-glycerol-3-phosphate [peroxisome]
   Evidence: PMID 17045662

2809. Transport of Nicotinate D-Ribonucleotide
   nicotinate ribonucleotide [extracellular] => nicotinate ribonucleotide [cytosol] Closed in the default model.

2810. MAR04275
   nicotinate ribonucleotide [cytosol] <=> nicotinate ribonucleotide [nucleus]

2811. Transport of Orotidylic Acid
   orotidine-5-phosphate [extracellular] => orotidine-5-phosphate [cytosol] Closed in the default model.

2812. Heme Transport by ABCg2
   ATP [cytosol] + H2O [cytosol] + heme [cytosol] => ADP [cytosol] + H+ [cytosol] + heme [extracellular] + Pi [cytosol]
   Genes: ABCG2 Closed in the default model.

2813. Transport of L-Arginosuccinic Acid
   argininosuccinate [cytosol] => argininosuccinate [extracellular]

2814. Transport of Azelaic Acid (C08261, Azelate), Extracellular
   azelaic acid [cytosol] <=> azelaic acid [extracellular]

2815. Secretion of 3-Methyl-Thio-Propionate, EC 3.1.1.3
   3-Methyl-Thio-Propionate [cytosol] => 3-Methyl-Thio-Propionate [extracellular]
   Evidence: PMID 3899101, 3085650, 1770796, 3689352 Closed in the default model.

2816. Formation of Glycerol-3-Phosphate, EC 3.1.1.4
   Glycerol 2-Phosphate => sn-glycerol-3-phosphate  (cytosol)
   Evidence: PMID 182119, 3829393 Closed in the default model.